One subsystem of SRR9220660.asm1 (Gibbons-Lab/2021_microbiome_course_data), a genome-scale metabolic model of an organism or community that the file does not name: 5 reactions and 9 genes.
The model file names no subsystems; reactions are grouped by the subsystem or pathway that their identifiers have in BiGG, VMH, KEGG or MetaCyc, so a group may be only a fragment of its pathway.

- Formaldehyde + H2O + NAD+ => Formate + 2 H+ + NADH in the cytosol. Aldehyde dehydrogenase  formaldehyde  NAD (EC 1.2.1.46), encoded by k141_391_180 or k141_391_197 or k141_703_162.
- 2 H+ [cytosol] + Menaquinol 8 [cytosol] + 0.5 O2 [cytosol] => H2O [cytosol] + 2 H+ [extracellular space] + Menaquinone 8 [cytosol]. CYTBD2, encoded by k141_152_90 and k141_242_66 and k141_580_12.
- Formyl-CoA(4-) + H2O => CoA + Formate + H+ in the cytosol. Formyl coa hydrolase (EC 3.1.2.10), encoded by k141_391_60.
- Carboxymycobactin T (R=8 carbon, final carbon is carboxyl group) [cytosol] + Iron (Fe3+) [extracellular space] => Iron(III) chelated carboxymycobactin T (R=8 carbon, final carbon is carboxyl group) [cytosol]. CMCBTFL, encoded by k141_703_363 and k141_703_364.
- Iron(III) chelated carboxymycobactin T (R=8 carbon, final carbon is carboxyl group) => Carboxymycobactin T (R=8 carbon, final carbon is carboxyl group) + Iron (Fe3+) + H+ in the cytosol. CMCBTFU, encoded by k141_703_363 and k141_703_364.

Genes: k141_391_180, k141_391_197, k141_703_162, k141_703_363, k141_703_364, k141_152_90, k141_242_66, k141_580_12, k141_391_60

Subsystem: Redox Metabolism